"Alanine and Aspartate Metabolism" in an organism or community that the file does not name
Subsystem of iPfu, Genome-scale metabolic model of Pyrococcus furiosus Strain DSM 3638 (zhanglab/GEM-iPfu), a genome-scale metabolic model of an organism or community that the file does not name. It holds 9 reactions and 10 genes.

1. L-Aspartate-4-semialdehyde:NADP+ oxidoreductase (phosphorylating), EC 1.2.1.11
   NADP + Phosphate + L-Aspartate 4-semialdehyde <=> NADPH + Proton (H+) + 4-Phospho-L-aspartate  (cytosol)
   Genes: PF1056

2. L-Alanine:tRNA(Ala) ligase (AMP-forming), EC 6.1.1.7
   ATP + L-Alanine (Ala-L) + tRNA(Ala) <=> Diphosphate + AMP + L-Alanyl-tRNA(Ala)  (cytosol)
   Genes: PF0270

3. Aspartyl dipeptidase, EC 3.4.19.5
   H2O + aspartate dipeptide <=> L-Aspartic acid (Asp-L) + Proteinogenic amino acid  (cytosol)
   Genes: PF0142

4. L-aspartate:L-glutamine amido-ligase (AMP-forming), EC 6.3.5.4
   H2O + ATP + L-Aspartic acid (Asp-L) + L-Glutamine (Gln-L) => Diphosphate + AMP + L-Glutamic acid (Glu-L) + L-Asparagine (Asn-L)  (cytosol)
   Genes: PF1071
   Evidence: PMID 19900465

5. L-Asparagine amidohydrolase, EC 3.5.1.1
   H2O + L-Asparagine (Asn-L) => Ammonia + L-Aspartic acid (Asp-L)  (cytosol)
   Genes: PF2047

6. IMP:L-aspartate ligase (GDP-forming), EC 6.3.4.4
   GTP + L-Aspartic acid (Asp-L) + IMP => Phosphate + GDP + N6-(1,2-Dicarboxyethyl)-AMP  (cytosol)
   Genes: PF0308

7. N6-(1,2-dicarboxyethyl)AMP AMP-lyase (fumarate-forming), EC 4.3.2.2
   N6-(1,2-Dicarboxyethyl)-AMP => AMP + Fumarate  (cytosol)
   Genes: PF0667

8. carbamoyl-phosphate:L-aspartate carbamoyltransferase, EC 2.1.3.2
   L-Aspartic acid (Asp-L) + Carbamoyl phosphate (Cbp) <=> Phosphate + N-Carbamoyl-L-aspartate (Cbasp)  (cytosol)
   Genes: PF0599 and PF0598

9. L-Aspartate:tRNA(Asp) ligase (AMP-forming), EC 6.1.1.12, 6.1.1.23
   ATP + L-Aspartic acid (Asp-L) + tRNA(Asp) <=> Diphosphate + AMP + L-Aspartyl-tRNA(Asp)  (cytosol)
   Genes: PF0869